One subsystem of MODELID_2795088 (MelanieFerreira/projeto), a genome-scale metabolic model of Homo sapiens: 13 reactions and 3 genes.

reaction | equation | compartment | EC | gene rule | PMID
beta-N-acetylhexosaminidase, lysosomal | H2O + chondroitin sulfate A (GalNAc4S-GlcA), degradation product 4 => N-Acetyl-D-galactosamine + chondroitin sulfate A (GalNAc4S-GlcA), degradation product 5 | lysosome | 3.2.1.52 | ((HEXA and HEXB) or HEXA) or HEXB | -
beta-N-acetylhexosaminidase, lysosomal | H2O + chondroitin sulfate C (GalNAc6S-GlcA), degradation product 1 => chondroitin sulfate C (GalNAc6S-GlcA), degradation product 2 + N-Acetyl-D-galactosamine | lysosome | 3.2.1.52 | ((HEXA and HEXB) or HEXB) or HEXA | -
beta-glucuronidase, lysosomal | chondroitin sulfate C (GalNAc6S-GlcA), degradation product 2 + H2O => chondroitin sulfate C (GalNAc6S-GlcA), degradation product 3 + D-Glucuronate | lysosome | 3.2.1.31 | GUSB | -
beta-N-acetylhexosaminidase, lysosomal | chondroitin sulfate E (GalNAc4,6diS-GlcA), degradation product 2 + H2O => N-Acetyl-D-galactosamine + chondroitin sulfate E (GalNAc4,6diS-GlcA), degradation product 3 | lysosome | 3.2.1.52 | ((HEXA and HEXB) or HEXB) or HEXA | -
beta-glucuronidase, lysosomal | H2O + chondroitin sulfate E (GalNAc4,6diS-GlcA), degradation product 3 => chondroitin sulfate E (GalNAc4,6diS-GlcA), degradation product 4 + D-Glucuronate | lysosome | 3.2.1.31 | GUSB | -
beta-N-acetylhexosaminidase, lysosomal | chondroitin sulfate D (GlcNAc6S-GlcA2S), degradation product 1 + H2O => N-Acetyl-D-galactosamine + chondroitin sulfate D (GlcNAc6S-GlcA2S), degradation product 2 | lysosome | 3.2.1.52 | ((HEXA and HEXB) or HEXB) or HEXA | -
beta-N-acetylhexosaminidase, lysosomal | H2O + chondroitin sulfate E (GalNAc4,6diS-GlcA), degradation product 6 => N-Acetyl-D-galactosamine + chondroitin sulfate E (GalNAc4,6diS-GlcA), degradation product 7 | lysosome | 3.2.1.52 | ((HEXA and HEXB) or HEXA) or HEXB | -
beta-N-acetylhexosaminidase, lysosomal | H2O + chondroitin sulfate B / dermatan sulfate (IdoA2S-GalNAc4S), degradation product 1 => N-Acetyl-D-galactosamine + chondroitin sulfate B / dermatan sulfate (IdoA2S-GalNAc4S), degradation product 2 | lysosome | 3.2.1.52 | ((HEXA and HEXB) or HEXB) or HEXA | -
beta-N-acetylhexosaminidase, lysosomal | chondroitin sulfate D (GlcNAc6S-GlcA2S), degradation product 5 + H2O => N-Acetyl-D-galactosamine + chondroitin sulfate D (GlcNAc6S-GlcA2S), degradation product 6 | lysosome | 3.2.1.52 | ((HEXA and HEXB) or HEXB) or HEXA | -
beta-N-acetylhexosaminidase, lysosomal | chondroitin sulfate A (GalNAc4S-GlcA), degradation product 1 + H2O => N-Acetyl-D-galactosamine + chondroitin sulfate A (GalNAc4S-GlcA), degradation product 2 | lysosome | 3.2.1.52 | ((HEXA and HEXB) or HEXA) or HEXB | -
beta-glucuronidase, lysosomal | chondroitin sulfate A (GalNAc4S-GlcA), degradation product 2 + H2O => chondroitin sulfate A (GalNAc4S-GlcA), degradation product 3 + D-Glucuronate | lysosome | 3.2.1.31 | GUSB | -
beta-N-acetylhexosaminidase, lysosomal | H2O + chondroitin sulfate C (GalNAc6S-GlcA), degradation product 4 => N-Acetyl-D-galactosamine + chondroitin sulfate C (GalNAc6S-GlcA), degradation product 5 | lysosome | 3.2.1.52 | ((HEXA and HEXB) or HEXB) or HEXA | -
beta-glucuronidase, lysosomal | chondroitin sulfate D (GlcNAc6S-GlcA2S), degradation product 3 + H2O => D-Glucuronate + chondroitin sulfate D (GlcNAc6S-GlcA2S), degradation product 4 | lysosome | 3.2.1.31 | GUSB | -

Subsystem: Chondroitin sulfate degradation